One subsystem of AGORA2 Salmonella enterica subsp enterica serovar Montevideo str 413180, a genome-scale metabolic model of Salmonella enterica subsp enterica serovar Montevideo str 413180, version 2.01: 21 reactions and 25 genes.

1. 2-oxodipate:lipoamide 2-oxidoreductase(decarboxylating and acceptor-succinylating)
   2-oxoadipate(2-) + CoA + NAD+ → CO2 + glutaryl-CoA(5-) + NADH  (cytosol)
   Genes: WP_000972971.1

2. Lysine biosynthesis AAA pathway 2/AcetylCoA to Lysine
   N2-Acetyl-L-aminoadipyl-delta-phosphate + NADPH → N2-Acetyl-L-aminoadipate semialdehyde + NADP+ + phosphate  (cytosol)
   Genes: WP_000799940.1 or WP_001289142.1 or QX48_RS06455
   MetaNetX MNXR22677

3. N2-(D-1-carboxylethyl)-L-lysine:NADP+ oxidoreductase (L-lysine-forming)
   H2O + Lysopine + NADP+ ⇌ H+ + L-lysine + NADPH + Pyruvate  (cytosol)
   Genes: QX48_RS08280 or WP_000412193.1

4. Lysine 2,3-aminomutase (EC 5.4.3.2)
   L-lysine ⇌ (3S)-3,6-Diaminohexanoate  (cytosol)
   Genes: QX48_RS15835
   MetaNetX MNXR3345

5. lysine decarboxylase, EC 4.1.1.18
   H+ + L-lysine → 1,5-Diaminopentane + CO2  (cytosol)
   Genes: (WP_001278580.1 or WP_000978690.1) or QX48_RS03915 or QX48_RS20590
   MetaNetX MNXR3346

6. Cadaverine aminotranferase
   1,5-Diaminopentane + 2-Oxoglutarate → L-glutamate + H2O + H+ + Piperideine  (cytosol)

7. 5-aminopentanoate:2-oxoglutarate aminotransferase, EC 2.6.1.48
   5-Aminopentanoate + 2-Oxoglutarate ⇌ L-glutamate + 5-Oxopentanoate  (cytosol)
   MetaNetX MNXR30727

8. succinyldiaminopimelate transaminase, EC 2.6.1.17
   2-Oxoglutarate + N-Succinyl-LL-2,6-diaminoheptanedioate ⇌ L-glutamate + N-Succinyl-2-L-amino-6-oxoheptanedioate  (cytosol)
   Genes: 858315.3.4580_8.peg
   MetaNetX MNXR32377

9. glutarate-semialdehyde:NAD+ oxidoreductase, EC 1.2.1.20
   H2O + NAD+ + 5-Oxopentanoate ⇌ Glutarate + 2 H+ + NADH  (cytosol)
   MetaNetX MNXR4009

10. glutaryl-CoA synthetase, EC 6.2.1.6
   ATP + CoA + Glutarate → ADP + glutaryl-CoA(5-) + phosphate  (cytosol)

11. Piperideine dehydrogenase, EC 1.5.1
   2 H2O + NAD+ + Piperideine → 5-Aminopentanoate + H+ + NADH  (cytosol)

12. Lysine racemase
   L-lysine ⇌ D-lysine  (cytosol)
   Genes: QX48_RS10635 or QX48_RS01540

13. 4-hydroxy-tetrahydrodipicolinate synthase
   L-Aspartate 4-semialdehyde + Pyruvate ⇌ 4-hydroxy-tetrahydrodipicolinate + H2O + H+  (cytosol)
   Genes: 858315.3.135.peg

14. 4-hydroxy-tetrahydrodipicolinate reductase
   4-hydroxy-tetrahydrodipicolinate + H+ + NADH ⇌ H2O + NAD+ + 2,3,4,5-Tetrahydrodipicolinate  (cytosol)
   Genes: 858315.3.4427.peg

15. tetrahydrodipicolinate succinylase, EC 2.3.1.117
   H2O + Succinyl-CoA + 2,3,4,5-Tetrahydrodipicolinate → CoA + N-Succinyl-2-L-amino-6-oxoheptanedioate  (cytosol)
   Genes: 858315.3.4260.peg
   MetaNetX MNXR5036

16. N-acetyl-L,L-diaminopimelate deacetylase, EC 3.5.1.47
   H2O + N6-Acetyl-LL-2,6-diaminoheptanedioate ⇌ LL-2,6-Diaminoheptanedioate + Acetate  (cytosol)
   Genes: 858315.3.2147_17.peg
   MetaNetX MNXR6536

17. diaminopimelate epimerase, EC 5.1.1.7
   LL-2,6-Diaminoheptanedioate ⇌ meso-2,6-Diaminoheptanedioate  (cytosol)
   Genes: WP_001160671.1 or QX48_RS10470
   MetaNetX MNXR1432

18. diaminopimelate decarboxylase, EC 4.1.1.20
   meso-2,6-Diaminoheptanedioate + H+ → CO2 + L-lysine  (cytosol)
   Genes: 858315.3.2157_22.peg or 858315.3.3021_21.peg or 858315.3.338_21.peg
   MetaNetX MNXR1430

19. HMR 6975, EC 2.1.1.43
   S-Adenosyl-L-methionine + Peptidyl-L-lysine → Protein N6-Methyl-L-Lysine + S-Adenosyl-L-homocysteine  (cytosol)
   Genes: QX48_RS02075
   Rhea 51739; KEGG R03875

20. S-Adenosyl-L-Methionine:Cytochrome-C-L-Lysine N6-Methyltransferase, EC 2.1.1.43
   Protein N6-Methyl-L-Lysine + S-Adenosyl-L-methionine → Protein N6,N6-dimethyl-L-lysine + S-Adenosyl-L-homocysteine  (cytosol)
   Genes: QX48_RS02075
   Rhea 54199; KEGG R04866

21. succinyl-diaminopimelate desuccinylase, EC 3.5.1.18
   H2O + N-Succinyl-LL-2,6-diaminoheptanedioate → LL-2,6-Diaminoheptanedioate + Succinate  (cytosol)
   Genes: 858315.3.141.peg
   MetaNetX MNXR4792

Subsystem: Lysine metabolism